# Degradation of aromatic compounds - Staphylothermus marinus
KEGG pathway smr01220
Organism: Staphylothermus marinus (Prokaryotes > Archaea > Thermoproteota > Staphylothermus)
The steps and any description are KEGG's general ones. This genome's genes are matched to them by orthology.
Class: Pathway map

[Reactions]
* Phenol => 4-Hydroxybenzoate. 4-Hydroxybenzoate <=> Phenol + CO2 (R01238, EC 4.1.1.61). Catalysed by flavin prenyltransferase: Smar_1127.
* 1-Hydroxymethylnaphthalene => 1-Naphthaldehyde. 1-Hydroxymethylnaphthalene + NAD+ <=> 1-Naphthaldehyde + NADH + H+ (R06917, EC 1.1.1.1). Catalysed by alcohol dehydrogenase, propanol-preferring: Smar_1072.
* (2-Naphthyl)methanol => 2-Naphthaldehyde. (2-Naphthyl)methanol + NAD+ <=> 2-Naphthaldehyde + NADH + H+ (R06927, EC 1.1.1.1). Catalysed by alcohol dehydrogenase, propanol-preferring: Smar_1072.
